A KEGG organism pathway
Organism: Pseudomonas putida F1 (Prokaryotes > Bacteria > other Gammaproteobacteria > Pseudomonas)
Projected from a reference pathway through KEGG orthologs, so not all of it need apply to this organism.

## Reactions
* Daidzin => Daidzein. Daidzin + H2O <=> Daidzein + beta-D-Glucose (R13051, EC 3.2.1.21). Catalysed by beta-glucosidase: Pput_4320.
* Genistin => Genistein. Genistin + H2O <=> Genistein + beta-D-Glucose (R13052, EC 3.2.1.21). Catalysed by beta-glucosidase: Pput_4320.
* Isoquercitrin => Quercetin. Isoquercitrin + H2O <=> Quercetin + beta-D-Glucose (R13065, EC 3.2.1.21). Catalysed by beta-glucosidase: Pput_4320.
* Naringenin 7-O-beta-D-glucoside => Naringenin. Naringenin 7-O-beta-D-glucoside + H2O <=> Naringenin + beta-D-Glucose (R13081, EC 3.2.1.21). Catalysed by beta-glucosidase: Pput_4320.

The pathway described above: Degradation of flavonoids - Pseudomonas putida F1
KEGG pathway ppf00946
Class: Metabolism > Biosynthesis of other secondary metabolites
